SRR9222073.asm1 (Gibbons-Lab/2021_microbiome_course_data): Alanine and Aspartate Metabolism
Organism: an organism or community that the file does not name
7 reactions and 13 genes.
The model file names no subsystems; reactions are grouped by the subsystem or pathway that their identifiers have in BiGG, VMH, KEGG or MetaCyc, so a group may be only a fragment of its pathway.

reaction | equation | compartment | EC | gene rule | PMID
Alanine racemase | L-Alanine <=> D-Alanine | cytosol | 5.1.1.1 | k79_110_28 or k79_36_17 | -
L-alanine transaminase | 2-Oxoglutarate + L-Alanine <=> L-Glutamate + Pyruvate | cytosol | 2.6.1.2 | k79_11_50 or k79_62_20 | -
Aspartate transaminase | 2-Oxoglutarate + L-Aspartate <=> L-Glutamate + Oxaloacetate | cytosol | 2.6.1.1 | k79_104_34 or k79_10_23 or k79_11_50 or k79_62_20 or k79_85_2 | -
L-asparaginase | L-Asparagine + H2O => L-Aspartate + Ammonium | periplasm | 3.5.1.1, 3.5.1.38, 3.5.5.4 | k79_10_9 | -
L-asparaginase | L-Asparagine + H2O => L-Aspartate + Ammonium | cytosol | 3.5.1.1, 3.5.1.38, 3.5.5.4 | k79_10_9 or k79_134_27 or k79_60_50 or k79_60_53 | -
Asparagine synthase (glutamine-hydrolysing) | L-Aspartate + ATP + L-Glutamine + H2O => AMP + L-Asparagine + L-Glutamate + H+ + Diphosphate | cytosol | 6.3.5.4 | k79_60_53 or k79_97_91 | -
Asparagine synthetase | L-Aspartate + ATP + Ammonium => AMP + L-Asparagine + H+ + Diphosphate | cytosol | 6.3.1.1, 6.3.5.4 | k79_10_9 or k79_48_58 or k79_60_53 | -

Genes: k79_110_28, k79_36_17, k79_11_50, k79_62_20, k79_10_9, k79_134_27, k79_60_50, k79_60_53, k79_97_91, k79_48_58, k79_104_34, k79_10_23, k79_85_2